bsubtilis (hollowjellyfish0405/GEM-Analysis-gapseq-AlphaGEM-Zebrafish): L-homophenylalanine biosynthesis
Organism: an organism or community that the file does not name
3 reactions and 5 genes.

1. L-phenylalanine:pyruvate aminotransferase, EC 2.6.1.58
   Pyruvate + L-Phenylalanine ⇌ L-Alanine + Phenylpyruvate  (cytosol)

2. L-tyrosine:pyruvate aminotransferase, EC 2.6.1.58
   Pyruvate + L-Tyrosine ⇌ L-Alanine + p-hydroxyphenylpyruvate  (cytosol)

3. L-Phenylalanine:2-oxoglutarate aminotransferase, EC 2.6.1.57
   2-Oxoglutarate + L-Phenylalanine ⇌ L-Glutamate + Phenylpyruvate  (cytosol)
   Genes: sp_O31665_O31665 or sp_P16524_P16524 or sp_P39643_P39643 or sp_P53001_P53001 or sp_Q795M6_Q795M6